Reactions with no subsystem in Methylobacterium nodulans (strain ORS2060 / LMG 21967) (part 3 of 6)
Subsystem of Path2Models BMID000000141570, a genome-scale metabolic model of Methylobacterium nodulans (strain ORS2060 / LMG 21967). It holds 830 reactions and 903 genes.

- H(+) + NADH(2-) + bicarbonate + propanoyl-CoA <-> CoA + H2O + NAD(+) + (S)-methylmalonate semialdehyde in the intracellular. MNXR62331_i (EC 1.2.1.27), no gene assigned.
- (R)-methylmalonate-semialdehyde <-> (S)-methylmalonate semialdehyde in the intracellular. RXN-14056, no gene assigned.
- H(+) + NADH(2-) + a trans-octadec-2-enoyl-[acp] <-> a stearoyl-[acp] + NAD(+) in the intracellular. MNXR23934_i (EC 1.3.1.9), no gene assigned.
- H(+) + NADH(2-) + 2-methylacetoacetyl-CoA(4-) <-> 2-methyl-3-hydroxybutyryl-CoA + NAD(+) in the intracellular. MNXR61443_i (EC 1.1.1.178), encoded by MetaCyc_GCZK_4020_MONOMER.
- H2O + 2-methylbut-2-enoyl-CoA <-> 2-methyl-3-hydroxybutyryl-CoA in the intracellular. MNXR64201_i (EC 4.2.1.17), encoded by MetaCyc_GCZK_8549_MONOMER or MetaCyc_GCZK_8754_MONOMER or MetaCyc_GCZK_147_MONOMER or MetaCyc_GCZK_154_MONOMER or MetaCyc_GCZK_659_MONOMER or MetaCyc_GCZK_815_MONOMER or MetaCyc_GCZK_1171_MONOMER or MetaCyc_GCZK_1215_MONOMER or MetaCyc_GCZK_2796_MONOMER or MetaCyc_GCZK_2866_MONOMER or MetaCyc_GCZK_3308_MONOMER or MetaCyc_GCZK_3327_MONOMER or MetaCyc_GCZK_3387_MONOMER or MetaCyc_GCZK_3391_MONOMER or MetaCyc_GCZK_3508_MONOMER or MetaCyc_GCZK_4018_MONOMER or MetaCyc_GCZK_5582_MONOMER or MetaCyc_GCZK_6528_MONOMER or MetaCyc_GCZK_7656_MONOMER.
- H(+) + NADH(2-) + ketone <-> a secondary alcohol + NAD(+) in the intracellular. Secondary_alcohol:NAD+ oxidoreductase (EC 1.1.1.1, 1.1.1.-), encoded by MetaCyc_GCZK_5443_MONOMER.
- NADH(2-) + 3-ammonio-2-oxopropyl phosphate(1-) + CO(2) <-> 4-(phosphonooxy)-L-threonine + NAD(+) in the intracellular. 4-(phosphonooxy)threonine:NAD oxidoreductase (EC 1.1.1.262), encoded by MetaCyc_GCZK_1477_MONOMER or MetaCyc_GCZK_5899_MONOMER or MetaCyc_GCZK_8170_MONOMER or MetaCyc_GCZK_8628_MONOMER or MetaCyc_GCZK_8721_MONOMER.
- H(+) + NADH(2-) + a [glycine-cleavage complex H protein] N6-lipoyl-L-lysine <-> a [glycine-cleavage complex H protein] N6-dihydrolipoyl-L-lysine + NAD(+) in the intracellular. MNXR23378_i (EC 1.8.1.4), encoded by MetaCyc_GCZK_1141_MONOMER or MetaCyc_GCZK_6591_MONOMER or MetaCyc_GCZK_7276_MONOMER.
- a [glycine-cleavage complex H protein] N6-aminomethyldihydrolipoyl-L-lysine + (6S)-5,6,7,8-tetrahydrofolate <-> a [glycine-cleavage complex H protein] N6-dihydrolipoyl-L-lysine + NH4(+) + (6R)-5,10-methylenetetrahydrofolate in the intracellular. MNXR20390_i (EC 2.1.2.10), encoded by MetaCyc_GCZK_6101_MONOMER.
- H(+) + 3-amino-L-alanine + H2O <-> 2 NH4(+) + pyruvate in the intracellular. 2,3-diaminopropanoate ammonia-lyase (adding water; pyruvate-forming) (EC 4.3.1.15), encoded by MetaCyc_GCZK_5707_MONOMER.
- NH4(+) + hydrogen peroxide + pyruvate <-> D-alanine zwitterion + H2O + dioxygen in the intracellular. D-alanine:oxygen oxidoreductase (deaminating) (EC 1.4.3.19, 1.4.3.3), encoded by MetaCyc_GCZK_7605_MONOMER.
- 4 H2O + 2 a peptidoglycan dimer (mycobacteria) <-> H(+) + a peptidoglycan with D,D cross-links (mycobacteria) + 4 D-alanine zwitterion + ω, mono-trans,octa-cis-decaprenyl diphosphate in the intracellular. MNXR21182_i, encoded by MetaCyc_GCZK_7609_MONOMER.
- H(+) + ω, mono-trans,octa-cis-decaprenyl diphosphate + a peptidoglycan dimer (mycobacteria) <-> 2 N-acetylglucosamine--N-acetylmuramyl-(pentapeptide) pyrophosphoryl-decaprenol in the intracellular. MNXR21372_i (EC 2.4.1.-), encoded by MetaCyc_GCZK_7609_MONOMER.
- H(+) + N-acetylglucosamine--N-acetylmuramyl-(pentapeptide) pyrophosphoryl-decaprenol + UDP <-> N-acetylmuramoyl-pentapeptide-diphospho-decaprenol + UDP-N-acetyl-alpha-D-glucosamine(2-) in the intracellular. MNXR62270_i (EC 2.4.1.227), encoded by MetaCyc_GCZK_7529_MONOMER.
- UDP-N-acetylmuramoyl-L-alanyl-D-glutamyl-6-carboxy-L-lysyl-D-alanyl-D-alanine + trans,octacis-decaprenyl phosphate <-> N-acetylmuramoyl-pentapeptide-diphospho-decaprenol + UMP(2-) in the intracellular. MNXR62269_i (EC 2.7.8.-), encoded by MetaCyc_GCZK_5523_MONOMER.
- UDP-D-glucose(2-) + ditrans,octacis-undecaprenyl phosphate <-> α-D-glucopyranosyl-diphosphoundecaprenol + UMP(2-) in the intracellular. MNXR37458_i (EC 2.7.8.31), encoded by MetaCyc_GCZK_5943_MONOMER.
- UMP(2-) + H2O <-> uridine + phosphate in the intracellular. RXN-14025, no gene assigned.
- UDP-N-acetyl-alpha-D-glucosamine(2-) + ditrans,octacis-undecaprenyl phosphate <-> N-acetyl-D-glucosaminyldiphospho-ditrans,octacis-undecaprenol + UMP(2-) in the intracellular. UDP-N-acetyl-D-glucosamine:undecaprenyl-phosphate N-acetyl-D-glucosamine phosphotransferase (EC 2.7.8.33), no gene assigned.
- UMP(2-) + α-D-galactosyl-diphosphoundecaprenol <-> ditrans,octacis-undecaprenyl phosphate + UDP-alpha-D-galactose in the intracellular. MNXR61617_i (EC 2.7.8.6), encoded by MetaCyc_GCZK_866_MONOMER or MetaCyc_GCZK_881_MONOMER or MetaCyc_GCZK_5265_MONOMER or MetaCyc_GCZK_5670_MONOMER.
- ditrans,octacis-undecaprenyl phosphate + UDP-N-acetylmuramoyl-L-alanyl-γ-D-glutamyl-L-lysyl-D-alanine <-> N-acetylmuramoyl-L-alanyl-γ-D-glutamyl-L-lysyl- D-alanyl-diphosphoundecaprenol + UMP(2-) in the intracellular. MNXR37391_i (EC 2.7.8.13), encoded by MetaCyc_GCZK_5523_MONOMER.
- H(+) + N-acetylmuramoyl-L-alanyl-D-glutamyl-L-lysyl-D-alanine-diphosphoundecaprenyl-N-acetylglucosamine + UDP <-> N-acetylmuramoyl-L-alanyl-γ-D-glutamyl-L-lysyl- D-alanyl-diphosphoundecaprenol + UDP-N-acetyl-alpha-D-glucosamine(2-) in the intracellular. MNXR62354_i (EC 2.4.1.227), encoded by MetaCyc_GCZK_7529_MONOMER.
- UDP-N-acetylmuramoyl-L-alanyl-gamma-D-glutamyl-L-lysyl-D-alanyl-D-alanine(3-) + ditrans,octacis-undecaprenyl phosphate <-> undecaprenyldiphosphonato-N-acetylmuramoyl-L-alanyl-D-gamma-glutamyl-L-lysyl-D-alanyl-D-alanine + UMP(2-) in the intracellular. MNXR36198_i (EC 2.7.8.13), encoded by MetaCyc_GCZK_5523_MONOMER.
- H(+) + UDP + beta-D-ManNAcA-(1->4)-alpha-D-GlcNAc-1-diphospho-ditrans,octacis-undecaprenol <-> N-acetyl-D-glucosaminyldiphospho-ditrans,octacis-undecaprenol + UDP-N-acetyl-beta-D-mannosaminouronate in the intracellular. MNXR56888_i (EC 2.4.1.180), no gene assigned.
- H2O + 2 NAD(+) + UDP-N-acetyl-alpha-D-mannosamine <-> 3 H(+) + 2 NADH(2-) + UDP-N-acetyl-beta-D-mannosaminouronate in the intracellular. MNXR64215_i (EC 1.1.1.-), encoded by MetaCyc_GCZK_6843_MONOMER.
- H(+) + NADH(2-) + a [lipoyl-carrier protein] N6-lipoyl-L-lysine <-> a [lipoyl-carrier protein] N6-dihydrolipoyl-L-lysine + NAD(+) in the intracellular. MNXR61473_i (EC 1.8.1.4), encoded by MetaCyc_GCZK_1141_MONOMER or MetaCyc_GCZK_6591_MONOMER or MetaCyc_GCZK_7276_MONOMER.
- H(+) + NADH(2-) + 2D-2,3,5/4,6-pentahydroxycyclohexanone <-> myo-inositol + NAD(+) in the intracellular. MNXR37199_i (EC 1.1.1.18), encoded by MetaCyc_GCZK_8308_MONOMER.
- H2O + 1D-myo-inositol (2) monophosphate <-> myo-inositol + phosphate in the intracellular. MNXR63326_i, no gene assigned.
- H2O + myo-inositol monophosphate <-> myo-inositol + phosphate in the intracellular. MNXR37344_i (EC 3.1.3.25), encoded by MetaCyc_GCZK_1740_MONOMER or MetaCyc_GCZK_4874_MONOMER or MetaCyc_GCZK_7364_MONOMER.
- H2O + 1D-myo-inositol 6-phosphate(2-) <-> myo-inositol + phosphate in the intracellular. MNXR58022_i (EC 3.1.3.25), no gene assigned.
- myo-inositol + phosphate <-> 1D-myo-inositol (5)-monophosphate + H2O in the intracellular. MNXR62244_i (EC 3.1.3.25), no gene assigned.
- H(+) + NADH(2-) + a [2-oxoglutarate dehydrogenase E2 protein] N6-lipoyl-L-lysine <-> a [2-oxoglutarate dehydrogenase E2 protein] N6-dihydrolipoyl-L-lysine + NAD(+) in the intracellular. MNXR22917_i (EC 1.8.1.4), no gene assigned.
- H(+) + a [2-oxoglutarate dehydrogenase E2 protein] N6-dihydrolipoyl-L-lysine + succinyl-CoA <-> CoA + a [2-oxoglutarate dehydrogenase E2 protein] N6-S-succinyldihydrolipoyl-L-lysine in the intracellular. MNXR63852_i (EC 2.3.1.61), encoded by MetaCyc_GCZK_6590_MONOMER.
- 2 H(+) + a [2-oxoglutarate dehydrogenase E2 protein] N6-lipoyl-L-lysine + 2-oxoglutarate <-> a [2-oxoglutarate dehydrogenase E2 protein] N6-S-succinyldihydrolipoyl-L-lysine + CO(2) in the intracellular. MNXR19607_i (EC 1.2.4.2), encoded by MetaCyc_GCZK_1137_MONOMER.
- H(+) + oxalyl-CoA(5-) <-> CO(2) + formyl-CoA in the intracellular. MNXR62057_i (EC 4.1.1.8), encoded by MetaCyc_GCZK_4890_MONOMER.
- CO(2) + NH4(+) + an L-amino acid <-> N-carbamoyl-L-amino acid + H2O in the intracellular. N-carbamoyl-L-amino acid amidohydrolase (EC 3.5.1.87), encoded by MetaCyc_GCZK_3746_MONOMER or MetaCyc_GCZK_6153_MONOMER or MetaCyc_GCZK_8314_MONOMER.
- H(+) + malonyl-CoA <-> CO(2) + acetyl-CoA(4-) in the intracellular. MNXR62018_i (EC 4.1.1.9), encoded by MetaCyc_GCZK_7336_MONOMER.
- a biotinylated [BCCP dimer] + malonyl-CoA <-> a carboxylated-biotinylated [BCCP dimer] + acetyl-CoA(4-) in the intracellular. MNXR63875_i (EC 6.4.1.2), encoded by MetaCyc_GCZK_4639_MONOMER.
- H(+) + a carboxylated-biotinylated [BCCP dimer] + ADP + phosphate <-> ATP + bicarbonate + a biotinylated [BCCP dimer] in the intracellular. MNXR20175_i (EC 6.3.4.14), encoded by MetaCyc_GCZK_75_MONOMER or MetaCyc_GCZK_907_MONOMER or MetaCyc_GCZK_2249_MONOMER or MetaCyc_GCZK_6108_MONOMER.
- H(+) + ADP + phosphate + (S)-methylmalonyl-CoA <-> ATP + bicarbonate + propanoyl-CoA in the intracellular. MNXR62080_i (EC 6.4.1.3), encoded by MetaCyc_GCZK_298_MONOMER.
- 2 H(+) + carbamoyl phosphate(2-) + 2 ADP + phosphate <-> NH4(+) + 2 ATP + bicarbonate in the intracellular. R07641 (EC 6.3.4.16, 6.3.5.5), encoded by MetaCyc_GCZK_299_MONOMER or MetaCyc_GCZK_1892_MONOMER or MetaCyc_GCZK_4467_MONOMER or MetaCyc_GCZK_4571_MONOMER.
- oxaloacetate + phosphate <-> bicarbonate + phosphoenolpyruvate in the intracellular. MNXR6776_i (EC 4.1.1.31), encoded by MetaCyc_GCZK_4548_MONOMER or MetaCyc_GCZK_7201_MONOMER.
- H(+) + 2 CO(2) + NH4(+) <-> 3 H(+) + isocyanic acid + bicarbonate in the intracellular. Cyanate aminohydrolase (EC 4.2.1.104), encoded by MetaCyc_GCZK_1721_MONOMER.
- CO(2) + phosphoenolpyruvate + IDP <-> ITP(3-) + oxaloacetate in the intracellular. MNXR62608_i (EC 4.1.1.32), encoded by MetaCyc_GCZK_4548_MONOMER.
- citrate <-> acetate + oxaloacetate in the intracellular. citrate oxaloacetate-lyase (forming acetate from the pro-S carboxymethyl group of citrate) (EC 4.1.3.6), encoded by Mnod_0293 or Mnod_5949 or Mnod_1524 or Mnod_8311 or MetaCyc_GCZK_7202_MONOMER.
- H(+) + thioredoxin + trioxidosulfanidosulfate(1-) + O-acetyl-L-serine zwitterion <-> thioredoxin disulfide + acetate + L-cysteine zwitterion + HSO(3)(-) in the intracellular. O3-acetyl-L-serine:thiosulfate 2-amino-2-carboxyethyltransferase (reducing, L-cysteine-forming) (EC 2.5.1.47, 2.5.1.49, 4.2.99.8), encoded by Mnod_2756 or Mnod_5186 or Mnod_6948 or Mnod_2668 or Mnod_3337 or Mnod_4793.
- H(+) + acetate + L-methionine zwitterion <-> methanethiol + O-acetyl-L-homoserine zwitterion in the intracellular. O-acetyl-L-homoserine:methanethiol 3-amino-3-carboxypropyltransferase (EC 2.5.1.49, 4.2.99.10), encoded by MetaCyc_GCZK_2694_MONOMER or MetaCyc_GCZK_3364_MONOMER or MetaCyc_GCZK_4839_MONOMER or MetaCyc_GCZK_4858_MONOMER.
- 1-methylthio-xylulose 5-phosphate: C6H11O7PS + 2 H(+) <-> 1-deoxy-D-xylulose 5-phosphate(2-) + methanethiol in the intracellular. RXN-14007, no gene assigned.
- 4-methyl-5-(2-phosphonatooxyethyl)thiazole(2-) <-> C15815 + 1-deoxy-D-xylulose 5-phosphate(2-) + L-tyrosine zwitterion in the intracellular. R07464, encoded by Mnod_7516.
- 2-iminoacetate + C15815 + L-tyrosine zwitterion <-> 4-methyl-5-(2-phosphonatooxyethyl)thiazole(2-) in the intracellular. R07465, encoded by Mnod_7516.
- 2-iminoacetate + 1-deoxy-D-xylulose 5-phosphate(2-) + a thiocarboxy-adenylated-[ThiS-Protein] <-> a ThiS sulfur-carrier protein + 2 H2O + (R,Z)- 2-(2-carboxy-4-methylthiazol-5(2H)-ylidene)ethyl phosphate in the intracellular. MNXR24802_i (EC 2.8.1.10), no gene assigned.
- diphosphate(3-) + a carboxy-adenylated-[ThiS sulfur-carrier protein] <-> a ThiS sulfur-carrier protein + ATP in the intracellular. MNXR24017_i (EC 2.7.7.73), no gene assigned.
- 5,6,7,8-tetrahydrobiopterin + dioxygen + L-phenylalanine <-> 4a-hydroxytetrahydrobiopterin + L-tyrosine zwitterion in the intracellular. L-phenylalanine,tetrahydrobiopterin:oxygen oxidoreductase(4-hydroxylating) (EC 1.14.16.1), no gene assigned.
- 4a-hydroxytetrahydrobiopterin <-> H2O + 7,8-dihydrobiopterin in the intracellular. MNXR37718_i (EC 4.2.1.96), encoded by MetaCyc_GCZK_8088_MONOMER or MetaCyc_GCZK_6038_MONOMER.
- 5,6,7,8-tetrahydrobiopterin + NAD(+) <-> H(+) + NADH(2-) + 7,8-dihydrobiopterin in the intracellular. MNXR37719_i (EC 1.5.1.-), no gene assigned.
- H(+) + NADH(2-) + a [pyruvate dehydrogenase E2 protein] N6-lipoyl-L-lysine <-> a [pyruvate dehydrogenase E2 protein] N6-dihydrolipoyl-L-lysine + NAD(+) in the intracellular. MNXR24110_i (EC 1.8.1.4), encoded by MetaCyc_GCZK_6588_MONOMER or MetaCyc_GCZK_7274_MONOMER.
- CoA + a [pyruvate dehydrogenase E2 protein] N6-S-acetyldihydrolipoyl-L-lysine <-> a [pyruvate dehydrogenase E2 protein] N6-dihydrolipoyl-L-lysine + acetyl-CoA(4-) in the intracellular. MNXR24111_i (EC 2.3.1.12), encoded by MetaCyc_GCZK_6588_MONOMER or MetaCyc_GCZK_7274_MONOMER.
- CoA + β-ketovaleryl-CoA <-> acetyl-CoA(4-) + propanoyl-CoA in the intracellular. MNXR62625_i (EC 2.3.1.9), encoded by MetaCyc_GCZK_2839_MONOMER or MetaCyc_GCZK_4021_MONOMER or MetaCyc_GCZK_4827_MONOMER or MetaCyc_GCZK_5983_MONOMER or MetaCyc_GCZK_7557_MONOMER.
- CoA + 2-methylacetoacetyl-CoA(4-) <-> acetyl-CoA(4-) + propanoyl-CoA in the intracellular. MNXR62028_i (EC 2.3.1.9), encoded by MetaCyc_GCZK_2839_MONOMER or MetaCyc_GCZK_4021_MONOMER or MetaCyc_GCZK_4827_MONOMER or MetaCyc_GCZK_5983_MONOMER or MetaCyc_GCZK_7557_MONOMER.
- CoA + 3alpha,7alpha,12alpha-trihydroxy-24-oxo-5beta-cholestan-26-oyl-CoA(4-) <-> choloyl-CoA + propanoyl-CoA in the intracellular. MNXR61505_i (EC 2.3.1.176), encoded by MetaCyc_GCZK_3104_MONOMER or MetaCyc_GCZK_3510_MONOMER or MetaCyc_GCZK_6823_MONOMER.
- CoA + 3,24-dioxocholest-4-en-26-oyl-CoA <-> 3-oxochol-4-en-24-oyl-CoA + propanoyl-CoA in the intracellular. MNXR62672_i (EC 2.3.1.176), encoded by MetaCyc_GCZK_3104_MONOMER or MetaCyc_GCZK_3510_MONOMER or MetaCyc_GCZK_6823_MONOMER.
- CoA + 3α,7α-dihydroxy-24-oxo-5β-cholestanoyl CoA <-> chenodeoxycholoyl-CoA + propanoyl-CoA in the intracellular. MNXR63834_i (EC 2.3.1.176), encoded by MetaCyc_GCZK_3104_MONOMER or MetaCyc_GCZK_3510_MONOMER or MetaCyc_GCZK_6823_MONOMER.
- H(+) + NADH(2-) + propanoyl-CoA <-> CoA + NAD(+) + propanal in the intracellular. MNXR62675_i (EC 1.2.1.-), no gene assigned.
- H(+) + NADH(2-) + an [apo BCAA dehydrogenase E2 protein] N6-lipoyl-L-lysine <-> an [apo BCAA dehydrogenase E2 protein] N6-dihydrolipoyl-L-lysine + NAD(+) in the intracellular. MNXR22918_i (EC 1.8.1.4), no gene assigned.
- isobutyryl-CoA + an [apo BCAA dehydrogenase E2 protein] N6-dihydrolipoyl-L-lysine <-> an [apo BCAA dehydrogenase E2 protein] N6-S-[2-methylpropanoyl]dihydrolipoyl-L-lysine + CoA in the intracellular. MNXR19382_i (EC 2.3.1.168), no gene assigned.
- H(+) + 3-methyl-2-oxobutanoate + an [apo BCAA dehydrogenase E2 protein] N6-lipoyl-L-lysine <-> an [apo BCAA dehydrogenase E2 protein] N6-S-[2-methylpropanoyl]dihydrolipoyl-L-lysine + CO(2) in the intracellular. MNXR61463_i (EC 1.2.4.4), no gene assigned.
- H2O + pyruvate + L-glutamine residue <-> CO(2) + an ubiquinol + acetate in the intracellular. MNXR62394_i (EC 1.2.5.1), encoded by MetaCyc_GCZK_6588_MONOMER or MetaCyc_GCZK_7274_MONOMER.
- (S)-dihydroorotate + L-glutamine residue <-> an ubiquinol + orotate in the intracellular. MNXR63948_i (EC 1.3.5.2, 1.3.99.11), encoded by MetaCyc_GCZK_4580_MONOMER.
- L-glutamine residue + sn-glycerol 3-phosphate(2-) <-> an ubiquinol + glycerone phosphate in the intracellular. MNXR63900_i (EC 1.1.5.3), encoded by MetaCyc_GCZK_1250_MONOMER.
- nitrite + H2O + L-glutamine residue <-> an ubiquinol + nitrate in the intracellular. MNXR63940_i (EC 1.7.99.4), encoded by MetaCyc_GCZK_2151_MONOMER or MetaCyc_GCZK_2149_MONOMER or MetaCyc_GCZK_2152_MONOMER or MetaCyc_GCZK_2891_MONOMER.
- 4 H(+) + 2 H2O + 2 L-glutamine residue <-> 4 H(+) + 2 an ubiquinol + dioxygen in the intracellular. MNXR63906_i (EC 1.10.3.-), encoded by MetaCyc_GCZK_3359_MONOMER or MetaCyc_GCZK_3360_MONOMER or MetaCyc_GCZK_4824_MONOMER.
- 5 H(+) + 2 H2O + 2 L-glutamine residue <-> 5 H(+) + 2 an ubiquinol + dioxygen in the intracellular. MNXR62587_i (EC 1.10.3.10, 1.10.3.11), encoded by MetaCyc_GCZK_3359_MONOMER or MetaCyc_GCZK_3360_MONOMER or MetaCyc_GCZK_4824_MONOMER.
- 8 H(+) + 2 H2O + 2 L-glutamine residue <-> 8 H(+) + 2 an ubiquinol + dioxygen in the intracellular. MNXR63907_i (EC 1.10.3.10), encoded by MetaCyc_GCZK_4821_MONOMER or MetaCyc_GCZK_4822_MONOMER or MetaCyc_GCZK_4824_MONOMER.
- succinate(2-) + L-glutamine residue <-> an ubiquinol + fumarate(2-) in the intracellular. MNXR64189_i (EC 1.3.5.1), encoded by MetaCyc_GCZK_8185_MONOMER or MetaCyc_GCZK_2753_MONOMER or MetaCyc_GCZK_7330_MONOMER or MetaCyc_GCZK_7326_MONOMER or MetaCyc_GCZK_7328_MONOMER.
- H(+) + NADH(2-) + L-glutamine residue <-> an ubiquinol + NAD(+) in the intracellular. MNXR63912_i (EC 1.6.5.3, 1.6.5.9), encoded by MetaCyc_GCZK_4170_MONOMER or MetaCyc_GCZK_4176_MONOMER or MetaCyc_GCZK_4179_MONOMER.
- beta-D-glucose + L-glutamine residue <-> an ubiquinol + D-glucono-1,5-lactone in the intracellular. MNXR61961_i (EC 1.1.5.2), encoded by MetaCyc_GCZK_504_MONOMER.
- H(+) + NADH(2-) + lipoamide <-> (R)-dihydrolipoamide + NAD(+) in the intracellular. Dihydrolipoamide:NAD+ oxidoreductase (EC 1.8.1.4), encoded by MetaCyc_GCZK_1141_MONOMER or MetaCyc_GCZK_6591_MONOMER or MetaCyc_GCZK_7276_MONOMER.
- H(+) + NADH(2-) + FMNH2 + dioxygen <-> 5,6-dimethylbenzimidazole + D-erythrose 4-phosphate(2-) + unknown + NAD(+) in the intracellular. MNXR23444_i (EC 1.14.99.40), encoded by MetaCyc_GCZK_4565_MONOMER.
- H(+) + NADH(2-) + keto-D-fructuronate <-> D-mannonate + NAD(+) in the intracellular. MNXR37188_i (EC 1.1.1.57), encoded by MetaCyc_GCZK_986_MONOMER.
- CoA + 3-methyl-2-oxobutanoate + NAD(+) <-> NADH(2-) + CO(2) + isobutyryl-CoA in the intracellular. 3-methyl-2-oxobutanoate:NAD+ oxidoreductase (CoA-mehtylpropanoylating) (EC 1.2.1.25), encoded by MetaCyc_GCZK_3405_MONOMER.
- precorrin-6B + S-adenosyl-L-methionine <-> precorrin-7: C44H52N4O14 + S-adenosyl-L-homocysteine + CO(2) + 3 H(+) in the intracellular. RXN-13824, encoded by MetaCyc_GCZK_2179_MONOMER.
- H(+) + precorrin-3A(7-) + S-adenosyl-L-homocysteine <-> S-adenosyl-L-methionine + precorrin-2(7-) in the intracellular. MNXR4115_i (EC 2.1.1.130), encoded by MetaCyc_GCZK_2176_MONOMER.
- S-adenosyl-L-homocysteine + precorrin-2(7-) <-> S-adenosyl-L-methionine + precorrin-1(8-) in the intracellular. MNXR6043_i (EC 2.1.1.107), encoded by MetaCyc_GCZK_2890_MONOMER.
- H(+) + S-adenosyl-L-homocysteine + precorrin-1(8-) <-> S-adenosyl-L-methionine + uroporphyrinogen III(8-) in the intracellular. S-adenosyl-L-methionine:uroporphyrinogen-III C-methyltransferase (EC 2.1.1.107), encoded by MetaCyc_GCZK_7375_MONOMER.
- H(+) + S-adenosyl-L-homocysteine + ubiquinol-10 <-> S-adenosyl-L-methionine + 3-demethylubiquinol-10 in the intracellular. MNXR23725_i (EC 2.1.1.64), encoded by MetaCyc_GCZK_109_MONOMER.
- H(+) + S-adenosyl-L-homocysteine + ubiquinol-8 <-> S-adenosyl-L-methionine + 3-demethylubiquinol-8 in the intracellular. MNXR1632_i (EC 2.1.1.64), encoded by MetaCyc_GCZK_7777_MONOMER or MetaCyc_GCZK_7928_MONOMER or MetaCyc_GCZK_8198_MONOMER or MetaCyc_GCZK_746_MONOMER or MetaCyc_GCZK_835_MONOMER or MetaCyc_GCZK_109_MONOMER.
- H(+) + S-adenosyl-L-homocysteine + N1-methylguanine9 in tRNA <-> guanine9 in tRNA + S-adenosyl-L-methionine in the intracellular. MNXR57541_i (EC 2.1.1.221), encoded by MetaCyc_GCZK_5184_MONOMER.
- H(+) + S-adenosyl-L-homocysteine + N1-methylguanine37 in tRNA <-> guanine37 in tRNA + S-adenosyl-L-methionine in the intracellular. MNXR57540_i (EC 2.1.1.228), encoded by MetaCyc_GCZK_5184_MONOMER.
- S-adenosyl-L-homocysteine + a protein containing methylthiolated aspartate <-> S-adenosyl-L-methionine + protein polypeptide chain in the intracellular. MNXR63937_i, encoded by MetaCyc_GCZK_5173_MONOMER.
- protein polypeptide chain <-> a peptide in the intracellular. MNXR61742_i (EC 3.4.11.15, 3.4.11.20, 3.4.11.21, 3.4.11.3, 3.4.11.6, 3.4.18.1, 3.4.21.-, 3.4.21.1, 3.4.21.10, 3.4.21.100, 3.4.21.102, 3.4.21.103, 3.4.21.106, 3.4.21.107, 3.4.21.108, 3.4.21.109, 3.4.21.112, 3.4.21.117, 3.4.21.118, 3.4.21.12, 3.4.21.19, 3.4.21.2, 3.4.21.20, 3.4.21.25, 3.4.21.26, 3.4.21.3, 3.4.21.34, 3.4.21.35, 3.4.21.36, 3.4.21.37, 3.4.21.39, 3.4.21.4, 3.4.21.48, 3.4.21.49, 3.4.21.50, 3.4.21.53, 3.4.21.57, 3.4.21.59, 3.4.21.61, 3.4.21.62, 3.4.21.63, 3.4.21.64, 3.4.21.65, 3.4.21.66, 3.4.21.67, 3.4.21.70, 3.4.21.71, 3.4.21.76, 3.4.21.78, 3.4.21.79, 3.4.21.80, 3.4.21.81, 3.4.21.82, 3.4.21.90, 3.4.21.91, 3.4.21.92, 3.4.21.93, 3.4.21.94, 3.4.21.96, 3.4.21.97, 3.4.21.99, 3.4.22.1, 3.4.22.10, 3.4.22.15, 3.4.22.16, 3.4.22.2, 3.4.22.25, 3.4.22.27, 3.4.22.3, 3.4.22.30, 3.4.22.31, 3.4.22.32, 3.4.22.33, 3.4.22.34, 3.4.22.35, 3.4.22.37, 3.4.22.38, 3.4.22.39, 3.4.22.41, 3.4.22.42, 3.4.22.43, 3.4.22.44, 3.4.22.46, 3.4.22.47, 3.4.22.48, 3.4.22.50, 3.4.22.51, 3.4.22.52, 3.4.22.6, 3.4.22.67, 3.4.22.7, 3.4.22.8, 3.4.23.1, 3.4.23.12, 3.4.23.16, 3.4.23.18, 3.4.23.19, 3.4.23.2, 3.4.23.20, 3.4.23.21, 3.4.23.22, 3.4.23.23, 3.4.23.24, 3.4.23.25, 3.4.23.26, 3.4.23.28, 3.4.23.29, 3.4.23.3, 3.4.23.30, 3.4.23.31, 3.4.23.32, 3.4.23.34, 3.4.23.40, 3.4.23.41, 3.4.23.42, 3.4.23.44, 3.4.23.47, 3.4.23.49, 3.4.23.5, 3.4.24.1, 3.4.24.11, 3.4.24.12, 3.4.24.15, 3.4.24.17, 3.4.24.18, 3.4.24.20, 3.4.24.21, 3.4.24.22, 3.4.24.23, 3.4.24.24, 3.4.24.25, 3.4.24.26, 3.4.24.27, 3.4.24.28, 3.4.24.29, 3.4.24.30, 3.4.24.31, 3.4.24.33, 3.4.24.34, 3.4.24.35, 3.4.24.36, 3.4.24.37, 3.4.24.38, 3.4.24.39, 3.4.24.40, 3.4.24.41, 3.4.24.42, 3.4.24.43, 3.4.24.44, 3.4.24.45, 3.4.24.46, 3.4.24.47, 3.4.24.48, 3.4.24.49, 3.4.24.50, 3.4.24.51, 3.4.24.52, 3.4.24.53, 3.4.24.54, 3.4.24.6, 3.4.24.60, 3.4.24.61, 3.4.24.62, 3.4.24.63, 3.4.24.65, 3.4.24.66, 3.4.24.67, 3.4.24.69, 3.4.24.72, 3.4.24.73, 3.4.24.74, 3.4.24.78, 3.4.24.81, 3.4.24.83, 3.4.24.85, 3.4.25.1, 5.3.4.1), encoded by MetaCyc_GCZK_4778_MONOMER or MetaCyc_GCZK_7493_MONOMER or MetaCyc_GCZK_2846_MONOMER or MetaCyc_GCZK_6187_MONOMER or MetaCyc_GCZK_7491_MONOMER or MetaCyc_GCZK_564_MONOMER or MetaCyc_GCZK_478_MONOMER or MetaCyc_GCZK_712_MONOMER or MetaCyc_GCZK_6576_MONOMER.
- a mitochondrial preprotein including a mitochondrial targeting sequence <-> a processed mitochondrial protein + a peptide in the intracellular. MNXR61811_i (EC 3.4.24.64), encoded by MetaCyc_GCZK_277_MONOMER.
- H2O + a protein with N-terminal methionine <-> L-methionine zwitterion + a peptide in the intracellular. MNXR61744_i (EC 3.4.11.18), encoded by MetaCyc_GCZK_7595_MONOMER.
- H(+) + S-adenosyl-L-homocysteine + 5'-deoxyadenosine + L-methionine zwitterion + an unsulfurated sulfur acceptor + 2-methylthio-N-6-isopentyl adenosine-37 tRNA <-> 2 S-adenosyl-L-methionine + N-6-isopentyl adenosine-37 tRNA + S-sulfanyl-[acceptor] in the intracellular. MNXR49860_i (EC 2.8.1.-), encoded by MetaCyc_GCZK_243_MONOMER or MetaCyc_GCZK_7329_MONOMER.
- H(+) + biotin + 2 5'-deoxyadenosine + 2 L-methionine zwitterion + an unsulfurated sulfur acceptor <-> dethiobiotin(1-) + 2 S-adenosyl-L-methionine + S-sulfanyl-[acceptor] in the intracellular. MNXR49040_i (EC 2.8.1.6), encoded by MetaCyc_GCZK_6136_MONOMER.
- H(+) + ubiquinol-7 + S-adenosyl-L-homocysteine <-> S-adenosyl-L-methionine + 3-demethylubiquinol-7 in the intracellular. MNXR23718_i (EC 2.1.1.64), no gene assigned.
- H(+) + S-adenosyl-L-homocysteine + ubiquinol-9 <-> S-adenosyl-L-methionine + 3-demethylubiquinol-9 in the intracellular. MNXR35271_i (EC 2.1.1.64), no gene assigned.
- H(+) + S-adenosyl-L-homocysteine + ubiquinol-6 <-> S-adenosyl-L-methionine + 3-demethylubiquinol-6 in the intracellular. MNXR13760_i (EC 2.1.1.64), encoded by MetaCyc_GCZK_109_MONOMER.
- H(+) + S-adenosyl-L-homocysteine + a protein L-β-isoaspartate α-methyl ester <-> S-adenosyl-L-methionine + a [protein]-L-β-isoaspartate in the intracellular. MNXR19361_i (EC 2.1.1.77), encoded by MetaCyc_GCZK_5917_MONOMER or MetaCyc_GCZK_6566_MONOMER or MetaCyc_GCZK_2073_MONOMER or MetaCyc_GCZK_7482_MONOMER.
- H(+) + 2 S-adenosyl-L-homocysteine + precorrin-2(7-) <-> 2 S-adenosyl-L-methionine + uroporphyrinogen III(8-) in the intracellular. MNXR5286_i (EC 2.1.1.107), encoded by MetaCyc_GCZK_7375_MONOMER.
- H(+) + S-adenosyl-L-homocysteine + a phospholipid cyclopropane fatty acid <-> a phospholipid olefinic fatty acid + S-adenosyl-L-methionine in the intracellular. S-Adenosyl-L-methionine:unsaturated-phospholipid methyltransferase (cyclizing) (EC 2.1.1.79), encoded by MetaCyc_GCZK_2425_MONOMER.
- precorrin-7: C44H52N4O14 + S-adenosyl-L-methionine <-> precorrin-8X(7-) + S-adenosyl-L-homocysteine + 2 H(+) in the intracellular. RXN-13826, encoded by MetaCyc_GCZK_2179_MONOMER.
- S-adenosyl-L-homocysteine + a methylated ribosomal protein L11 <-> S-adenosyl-L-methionine + a non-methylated ribosomal protein L11 in the intracellular. MNXR24277_i, encoded by MetaCyc_GCZK_752_MONOMER.
- H(+) + S-adenosyl-L-homocysteine + acetate + precorrin-6A <-> precorrin-5(8-) + S-adenosyl-L-methionine + H2O in the intracellular. MNXR32316_i (EC 2.1.1.152), no gene assigned.
- 2 H(+) + S-adenosyl-L-methionine + cobalt-precorrin-7 <-> CO(2) + S-adenosyl-L-homocysteine + cobalt-precorrin-8x in the intracellular. MNXR9219_i (EC 2.1.1.196), encoded by MetaCyc_GCZK_2179_MONOMER.
- cobalt-precorrin-8x <-> cobyrinate in the intracellular. MNXR37818_i, encoded by MetaCyc_GCZK_2175_MONOMER.
- H(+) + S-adenosyl-L-homocysteine + cobalt-precorrin-7 <-> S-adenosyl-L-methionine + cobalt-precorrin-6B in the intracellular. MNXR17541_i (EC 2.1.1.-), encoded by MetaCyc_GCZK_2179_MONOMER.
- H(+) + cobalt-precorrin-6A + NADPH <-> cobalt-precorrin-6B + NADP(+) in the intracellular. MNXR1262_i, no gene assigned.
- H(+) + aldehyde + NADPH <-> NADP(+) + a primary alcohol in the intracellular. primary_alcohol:NADP+ oxidoreductase (EC 1.1.1.2, 1.1.1.71), encoded by MetaCyc_GCZK_5443_MONOMER.
- a primary alcohol + phosphate <-> phosphate monoester (0) + H2O in the intracellular. phosphate-monoester phosphohydrolase (EC 3.1.3.1, 3.1.3.2), encoded by MetaCyc_GCZK_497_MONOMER or MetaCyc_GCZK_3031_MONOMER or MetaCyc_GCZK_3757_MONOMER.
- H2O + glycerol 1-phosphodiester <-> H(+) + sn-glycerol 3-phosphate(2-) + a primary alcohol in the intracellular. Glycerophosphodiester glycerophosphohydrolase (EC 3.1.4.46), encoded by MetaCyc_GCZK_492_MONOMER or MetaCyc_GCZK_7545_MONOMER.
- acceptor beta-D-glucuronoside + H2O <-> a primary alcohol + D-glucuronate in the intracellular. MNXR61891_i (EC 3.2.1.31), no gene assigned.
- H2O + an oxidized flavoprotein + a primary alcohol <-> a reduced flavoprotein + A + dioxygen in the intracellular. alkane,reduced-flavoprotein:oxygen oxidoreductase (RH-hydroxylating) (EC 1.14.14.1), encoded by MetaCyc_GCZK_161_MONOMER or MetaCyc_GCZK_704_MONOMER or MetaCyc_GCZK_1200_MONOMER or MetaCyc_GCZK_4881_MONOMER or MetaCyc_GCZK_5187_MONOMER or MetaCyc_GCZK_6833_MONOMER.
- an N-acetyl-β-D-hexosaminide + H2O <-> an N-acetyl-β-D-hexosamine + A in the intracellular. MNXR61712_i (EC 3.2.1.52), encoded by MetaCyc_GCZK_2204_MONOMER.
- 2 H(+) + 2 superoxide <-> hydrogen peroxide + dioxygen in the intracellular. superoxide:superoxide oxidoreductase (EC 1.15.1.1), encoded by MetaCyc_GCZK_2258_MONOMER or MetaCyc_GCZK_5969_MONOMER or MetaCyc_GCZK_7535_MONOMER.
- H2O + dioxygen + an alkylamine <-> H(+) + NH4(+) + hydrogen peroxide + aldehyde in the intracellular. RCH2NH2:oxygen oxidoreductase(deaminating)(flavin-containing) (EC 1.4.3.10, 1.4.3.12, 1.4.3.21, 1.4.3.22, 1.4.3.4, 1.4.3.5, 1.4.3.8), encoded by MetaCyc_GCZK_385_MONOMER or MetaCyc_GCZK_4624_MONOMER.
- an alkylamine + a [protein]-L-glutamine <-> NH4(+) + a protein-N5-alkylglutamine in the intracellular. MNXR61515_i (EC 2.3.2.13), encoded by MetaCyc_GCZK_2832_MONOMER or MetaCyc_GCZK_2833_MONOMER or MetaCyc_GCZK_4816_MONOMER.
- H(+) + NH4(+) <-> NH4(+) in the intracellular. MNXR24226_i, no gene assigned.
- 4 H(+) + H2O + 4 porphobilinogen(1-) <-> 4 H(+) + 4 NH4(+) + hydroxymethylbilane in the intracellular. MNXR37222_i (EC 2.5.1.61), encoded by MetaCyc_GCZK_1746_MONOMER.
- H2O + uroporphyrinogen III(8-) <-> hydroxymethylbilane in the intracellular. MNXR32575_i (EC 4.2.1.75), encoded by MetaCyc_GCZK_4513_MONOMER.
- 2 H(+) + H2O + dioxygen + 4-Imidazolone-5-propanoate <-> NH4(+) + formate + 4-oxoglutaramate in the intracellular. MNXR63351_i, no gene assigned.
- H2O + GTP <-> H(+) + formate + 7,8-dihydroneopterin 3'-triphosphate(4-) in the intracellular. GTP 7,8-8,9-dihydrolase (EC 3.5.4.16), encoded by MetaCyc_GCZK_6330_MONOMER or MetaCyc_GCZK_7256_MONOMER or MetaCyc_GCZK_8420_MONOMER.
- H2O + formyl-isoglutamine <-> formate + L-isoglutamine in the intracellular. MNXR22864_i, no gene assigned.
- 3 H(+) + 5'-deoxyadenosine + formate + L-methionine zwitterion + 4-amino-2-methyl-5-phosphonatomethylpyrimidine(2-) + carbon monoxide <-> S-adenosyl-L-methionine + 5-amino-1-(5-phosphonato-D-ribosyl)imidazol-3-ium in the intracellular. MNXR57577_i (EC 4.1.99.17), encoded by MetaCyc_GCZK_4575_MONOMER.
- H(+) + S-adenosyl-L-homocysteine + cobalt-precorrin-3 <-> S-adenosyl-L-methionine + cobalt-precorrin-2 in the intracellular. MNXR37815_i (EC 2.1.1.151), encoded by MetaCyc_GCZK_2176_MONOMER.
- 4 H(+) + cobalt-precorrin-2 <-> precorrin-2(7-) + Co(2+) in the intracellular. MNXR63613_i (EC 4.99.1.3), no gene assigned.
- H(+) + S-adenosyl-L-homocysteine + menaquinol-8 <-> S-adenosyl-L-methionine + 2-demethylmenaquinol-8 in the intracellular. MNXR710_i (EC 2.1.1.163), encoded by MetaCyc_GCZK_8317_MONOMER or MetaCyc_GCZK_8139_MONOMER or MetaCyc_GCZK_898_MONOMER or MetaCyc_GCZK_1234_MONOMER or MetaCyc_GCZK_7136_MONOMER.